One subsystem of SRR9220044.asm1 (Gibbons-Lab/2021_microbiome_course_data), a genome-scale metabolic model of an organism or community that the file does not name: 112 reactions and 96 genes.
The model file names no subsystems; reactions are grouped by the subsystem or pathway that their identifiers have in BiGG, VMH, KEGG or MetaCyc, so a group may be only a fragment of its pathway.

- (S)-Propane-1,2-diol [extracellular space] <=> (S)-Propane-1,2-diol [cytosol]. S-Propane-1,2-diol facilitated transport, encoded by k141_146_82 or k141_31_76.
- 2-Dehydro-D-gluconate + H+ + NADH => D-Gluconate + NAD+ in the cytosol. 2-dehydro-D-gluconate reductase (NADH), encoded by k141_83_8.
- D-Gluconate + NAD+ <=> 5-Dehydro-D-gluconate + H+ + NADH in the cytosol. 5-keto-D-gluconate 5-reductase, encoded by k141_31_18.
- 5-Dehydro-D-gluconate + H+ + NADPH => D-Gluconate + NADP+ in the cytosol. 5-dehydro-D-gluconate reductase (EC 1.1.1.69), encoded by k141_31_18 or k141_33_28.
- ATP + D-Gluconate => 6-Phospho-D-gluconate + ADP + H+ in the cytosol. Gluconokinase (EC 2.7.1.12), encoded by k141_96_18.
- 5-Dehydro-D-gluconate + H+ + NADH <=> L-Idonate + NAD+ in the cytosol. L-idonate 5-dehydrogenase (EC 1.1.1.264, 1.1.1.366), no gene assigned.
- 2-Dehydro-D-gluconate + H+ + NADPH => D-Gluconate + NADP+ in the cytosol. 2-dehydro-D-gluconate reductase (NADPH) (EC 1.1.1.215), encoded by k141_83_8.
- 1,4-alpha-D-glucan => Maltohexaose in the periplasm. Alpha-amylase (periplasm), encoded by k141_115_46.
- Arbutin 6-phosphate + H2O => D-Glucose 6-phosphate + Hydroquinone in the cytosol. Arbutin 6-phosphate glucohydrolase (EC 3.2.1.86), encoded by k141_160_15 or k141_166_56 or k141_166_57 or (k141_166_56 and k141_166_57).
- D-Glucose 1-phosphate <=> D-Glucose 6-phosphate in the cytosol. Phosphoglucomutase (EC 5.4.2.2, 5.4.2.5, 5.4.2.8), encoded by k141_139_7 or k141_166_60 or k141_2_4 or k141_31_55 or k141_64_30.
- N-acetylmuramate 6-phosphate + H2O => N-Acetyl-D-glucosamine 6-phosphate + D-Lactate in the cytosol. N-acetylmuramate 6-phosphate hydrolase (EC 4.2.1.126), encoded by k141_160_54.
- N-Acetyl-D-glucosamine 6-phosphate + H2O => Acetate + D-Glucosamine 6-phosphate in the cytosol. N-acetylglucosamine-6-phosphate deacetylase (EC 3.5.1.25), encoded by k141_73_94.
- D-Glucosamine 6-phosphate + H2O => D-Fructose 6-phosphate + Ammonium in the cytosol. Glucosamine-6-phosphate deaminase (EC 3.5.99.6), encoded by k141_146_66.
- D-Fructose 6-phosphate + H2O => D-Fructose + Phosphate in the cytosol. D-fructose 6-phosphate phosphatase, encoded by k141_126_30 or k141_130_47 or k141_146_78.
- ATP + D-Fructose => ADP + D-Fructose 6-phosphate + H+ in the cytosol. Hexokinase (D-fructose:ATP) (EC 2.7.1.1, 2.7.1.4), encoded by k141_166_6 or k141_203_8 or k141_62_32.
- D-Mannose 6-phosphate <=> D-Fructose 6-phosphate in the cytosol. Mannose-6-phosphate isomerase (EC 5.3.1.8), encoded by k141_62_31.
- NAD+ + D-Sorbitol 6-phosphate <=> D-Fructose 6-phosphate + H+ + NADH in the cytosol. Sorbitol-6-phosphate dehydrogenase (EC 1.1.1.140), encoded by k141_33_28.
- N-Acetyl-D-mannosamine 6-phosphate <=> N-Acetyl-D-glucosamine 6-phosphate in the cytosol. N-acetylmannosamine 6-phosphate epimerase (EC 5.1.3.9), encoded by k141_160_6 or k141_54_20.
- Adenosine + H2O => Adenine + D-Ribose in the cytosol. Adenosine hydrolase (EC 3.2.2.1, 3.2.2.7, 3.2.2.8), encoded by k141_126_4.
- ATP + D-Ribose => ADP + H+ + Alpha-D-Ribose 5-phosphate in the cytosol. Ribokinase (EC 2.7.1.15), encoded by k141_62_32.
- Alpha-D-Ribose 1-phosphate <=> Alpha-D-Ribose 5-phosphate in the cytosol. Phosphopentomutase (EC 5.4.2.2, 5.4.2.7), encoded by k141_166_60 or k141_16_16 or k141_2_4 or k141_64_30.
- H2O + Alpha-D-Ribose 5-phosphate => Phosphate + D-Ribose in the cytosol. Ribose 5-phosphate phosphatase, encoded by k141_126_30 or k141_146_78.
- Butanol + NAD+ <=> Butanal + H+ + NADH in the cytosol. Alcohol dehydrogenase (butanol) (EC 1.1.1.-), encoded by k141_31_11.
- Butanal + H2O + NAD+ => Butyrate (n-C4:0) + 2 H+ + NADH in the cytosol. Aldehyde dehydrogenase (butanal, NAD), encoded by k141_151_20.
- Acetyl-CoA + Butyrate (n-C4:0) => Acetate + Butanoyl-CoA in the cytosol. Acetyl-CoA:butyrate-CoA transferase (EC 2.8.3.8), no gene assigned.
- H2O + NAD+ + Phenylacetaldehyde <=> 2 H+ + NADH + Phenylacetic acid in the cytosol. Aldehyde dehydrogenase (phenylacetaldehyde, NAD) (EC 1.2.1.39, 1.2.1.5), encoded by k141_151_20.
- D-Altronate => 2-Dehydro-3-deoxy-D-gluconate + H2O in the cytosol. Altronate hydrolase (EC 4.2.1.7), encoded by k141_203_18.
- 2-Dehydro-3-deoxy-D-gluconate + ATP => 2-Dehydro-3-deoxy-D-gluconate 6-phosphate + ADP + H+ in the cytosol. 2-dehydro-3-deoxygluconokinase (EC 2.7.1.178, 2.7.1.45), encoded by k141_160_23 or k141_33_26.
- N-Acetyl-D-mannosamine + ATP => N-Acetyl-D-mannosamine 6-phosphate + ADP + H+ in the cytosol. N-acetyl-D-mannosamine kinase (EC 2.7.1.60), encoded by k141_121_2 or k141_166_6.
- L-Arginine + H2O => L-Citrulline + Ammonium in the cytosol. Arginine deiminase (EC 3.5.3.6), encoded by k141_80_37.
- L-ascorbate-6-phosphate + H2O => 3-keto-L-gulonate-6-phosphate + H+ in the cytosol. L-ascorbate 6-phosphate lactonase (EC 3.1.1.-), encoded by k141_126_64.
- 3-keto-L-gulonate-6-phosphate + H+ => CO2 + L-Xylulose 5-phosphate in the cytosol. 3-keto-L-gulonate 6-phosphate decarboxylase (EC 4.1.1.85), encoded by k141_126_59.
- L-Xylulose 5-phosphate => L-Ribulose 5-phosphate in the cytosol. L-xylulose 5-phosphate 3-epimerase (EC 5.-.-.-, 5.1.3.22), encoded by k141_126_58.
- L-Ribulose 5-phosphate <=> D-Xylulose 5-phosphate in the cytosol. L-ribulose-phosphate 4-epimerase (EC 5.1.3.4), encoded by k141_126_57 or k141_79_38.
- 6-Phospho-beta-D-glucosyl-(1,4)-D-glucose + H2O => D-Glucose 6-phosphate + D-Glucose in the cytosol. 6-phospho-beta-glucosidase, encoded by k141_166_56 or k141_166_57 or k141_200_26.
- Cytidine + H2O => Cytosine + D-Ribose in the cytosol. Cytidine hydrolase (EC 3.2.2.3, 3.2.2.8), encoded by k141_126_4.
- Diacetylchitobiose-6-phosphate + H2O => N-Acetyl-D-glucosamine 6-phosphate + N-Acetyl-D-glucosamine in the cytosol. Diacetylchitobiose-6-phosphate hydrolase, encoded by k141_166_56.
- 2,5-diketo-D-gluconate + H+ + NADPH => 2-Dehydro-L-gulonate + NADP+ in the cytosol. 2,5-diketo-D-gluconate reductase, encoded by k141_200_13 or k141_205_30 or k141_56_117 or k141_69_25.
- 2-Dehydro-L-gulonate + H+ + NADH => L-Idonate + NAD+ in the cytosol. 2-dehydro-L-gulonate reductase (NADH), encoded by k141_83_8.
- 2-Dehydro-L-gulonate + H+ + NADPH => L-Idonate + NADP+ in the cytosol. 2-dehydro-L-gulonate reductase (NADPH), encoded by k141_83_8.
- 2,5-diketo-D-gluconate + H+ + NADH => 5-Dehydro-D-gluconate + NAD+ in the cytosol. 2,5-diketo-D-gluconate reductase (NADH), encoded by k141_83_8.
- 2,5-diketo-D-gluconate + H+ + NADPH => 5-Dehydro-D-gluconate + NADP+ in the cytosol. 2,5-diketo-D-gluconate reductase (NADPH) (EC 1.1.1.215), encoded by k141_83_8.
- ATP + Deoxyribose => 2-Deoxy-D-ribose 5-phosphate + ADP + H+ in the cytosol. Deoxyribokinase (EC 2.7.1.15), encoded by k141_62_32.
- 2-Deoxy-D-ribose 5-phosphate => Acetaldehyde + Glyceraldehyde 3-phosphate in the cytosol. Deoxyribose-phosphate aldolase (EC 4.1.2.4), encoded by k141_16_22.
- Acetaldehyde + H2O + NAD+ => Acetate + 2 H+ + NADH in the cytosol. Aldehyde dehydrogenase (acetaldehyde, NAD) (EC 1.2.1.3, 1.2.1.5), encoded by k141_151_20.
- Acetaldehyde + H2O + NADP+ => Acetate + 2 H+ + NADPH in the cytosol. Aldehyde dehydrogenase (acetaldehyde, NADP) (EC 1.2.1.-, 1.2.1.4, 1.2.1.5), encoded by k141_151_20 or k141_97_4.
- 2-Dehydro-3-deoxy-D-galactonate 6-phosphate <=> Glyceraldehyde 3-phosphate + Pyruvate in the cytosol. 2-dehydro-3-deoxy-6-phosphogalactonate aldolase (EC 4.1.2.21, 4.1.2.55), encoded by k141_33_27.
- Glyceraldehyde 3-phosphate + H2O => D-Glyceraldehyde + Phosphate in the cytosol. Glyceraldehyde-3-phosphate phosphatase, encoded by k141_75_3.
- D-Glyceraldehyde + H+ + NADH <=> Glycerol + NAD+ in the cytosol. Alcohol dehydrogenase (glycerol) (EC 1.1.1.21, 1.1.1.72), encoded by k141_123_24 or k141_31_11 or k141_99_62.
- Glycerol + NAD+ => Dihydroxyacetone + H+ + NADH in the cytosol. Glycerol dehydrogenase (EC 1.1.1.6), encoded by k141_89_13.
- Dihydroxyacetone + Phosphoenolpyruvate => Dihydroxyacetone phosphate + Pyruvate in the cytosol. Dihydroxyacetone phosphotransferase (EC 2.7.1.121), encoded by (k141_31_46 and k141_31_47) or (k141_141_53 and k141_141_54 and k141_31_46 and k141_31_47) or (k141_141_53 and k141_141_54 and k141_31_45 and k141_31_46 and k141_31_47).
- Glycerol 3-phosphate + NADP+ <=> Dihydroxyacetone phosphate + H+ + NADPH in the cytosol. Glycerol-3-phosphate dehydrogenase (NADP) (EC 1.1.1.94), encoded by k141_130_16 or k141_166_34.
- L-Rhamnulose 1-phosphate <=> Dihydroxyacetone phosphate + L-Lactaldehyde in the cytosol. Rhamnulose-1-phosphate aldolase (EC 4.1.2.19), no gene assigned.
- D-Tagatose 1,6-biphosphate <=> Dihydroxyacetone phosphate + Glyceraldehyde 3-phosphate in the cytosol. Tagatose-bisphosphate aldolase (EC 4.1.2.40), encoded by k141_20_6 or k141_89_4.
- H2O + L-Lactaldehyde + NAD+ => 2 H+ + L-Lactate + NADH in the cytosol. Lactaldehyde dehydrogenase (EC 1.2.1.22), encoded by k141_151_20.
- ATP + Glycerol => ADP + Glycerol 3-phosphate + H+ in the cytosol. Glycerol kinase (EC 2.7.1.30), encoded by k141_31_74.
- Glycerol 3-phosphate + H2O => Glycerol + Phosphate in the cytosol. Glycerol-3-phosphatase (EC 3.1.3.2, 3.1.3.21), encoded by k141_130_47 or k141_146_78.
- 2-Deoxy-D-ribose 1-phosphate <=> 2-Deoxy-D-ribose 5-phosphate in the cytosol. Phosphopentomutase 2 (deoxyribose) (EC 5.4.2.7), encoded by k141_16_16.
- D-Fructose 1-phosphate + H2O => D-Fructose + Phosphate in the cytosol. D-fructose 1-phosphate phosphatase, encoded by k141_126_30.
- H2O + Sucrose 6-phosphate => D-Fructose + D-Glucose 6-phosphate in the cytosol. Beta-fructofuranosidase (EC 3.2.1.26), encoded by k141_125_3.
- ATP + D-Fructose 1-phosphate => ADP + D-Fructose 1,6-bisphosphate + H+ in the cytosol. Fructose-1-phosphate kinase (EC 2.7.1.56), encoded by k141_143_14 or k141_89_5.
- Glycerol 2-phosphate + H2O => Glycerol + Phosphate in the cytosol. Glycerol-2-phosphate phosphatase (EC 3.1.3.19), encoded by k141_73_50.
- D-Galactarate => 5-Dehydro-4-deoxy-D-glucarate + H2O in the cytosol. Galactarate dehydratase (EC 4.2.1.42), encoded by k141_203_18.
- 5-Dehydro-4-deoxy-D-glucarate => 2-Hydroxy-3-oxopropanoate + Pyruvate in the cytosol. 5-dehydro-4-deoxyglucarate aldolase (EC 4.1.2.20), no gene assigned.
- 2-Hydroxy-3-oxopropanoate + H+ + NADH <=> (R)-Glycerate + NAD+ in the cytosol. Tartronate semialdehyde reductase (EC 1.1.1.60), encoded by k141_141_50.
- D-Galactonate => 2-Dehydro-3-deoxy-D-galactonate + H2O in the cytosol. Galactonate dehydratase (EC 4.2.1.140, 4.2.1.6), no gene assigned.
- 2-Dehydro-3-deoxy-D-galactonate + ATP => 2-Dehydro-3-deoxy-D-galactonate 6-phosphate + ADP + H+ in the cytosol. 2-dehydro-3-deoxygalactonokinase (EC 2.7.1.178, 2.7.1.58), no gene assigned.
- H2O + Melibiose => D-Galactose + D-Glucose in the cytosol. A-galactosidase (melibiose) (EC 3.2.1.22), encoded by k141_143_29.
- ATP + D-Galactose <=> ADP + Alpha-D-Galactose 1-phosphate + H+ in the cytosol. Galactokinase (EC 2.7.1.6), encoded by k141_2_22 or k141_31_22.
- Galactitol 1-phosphate + NAD+ <=> H+ + NADH + D-Tagatose 6-phosphate in the cytosol. Galactitol-1-phosphate dehydrogenase (EC 1.1.1.251), encoded by k141_56_130.
- ATP + D-Tagatose 6-phosphate => ADP + H+ + D-Tagatose 1,6-biphosphate in the cytosol. Phosphofructokinase (EC 2.7.1.11, 2.7.1.144, 2.7.1.56), encoded by k141_143_14 or k141_50_2 or k141_89_5.
- D-Glucuronate <=> D-Fructuronate in the cytosol. Glucuronate isomerase (D-glucuronate) (EC 5.3.1.12), encoded by k141_203_17.
- D-Galacturonate <=> D-Tagaturonate in the cytosol. Glucuronate isomerase (D-galacturonate) (EC 5.3.1.12), encoded by k141_203_17.
- D-Altronate + NAD+ <=> H+ + NADH + D-Tagaturonate in the cytosol. Tagaturonate reductase (EC 1.1.1.58), encoded by k141_203_19 or k141_203_20.
- H+ + Hydroxypyruvate + NADH => (R)-Glycerate + NAD+ in the cytosol. Hydroxypyruvate reductase (NADH) (EC 1.1.1.26, 1.1.1.29, 1.1.1.81), encoded by k141_140_13 or k141_163_24 or k141_83_8.
- H+ + Hydroxypyruvate + NADPH => (R)-Glycerate + NADP+ in the cytosol. Hydroxypyruvate reductase (NADPH) (EC 1.1.1.79, 1.1.1.81), encoded by k141_83_8.
- Acetyl-CoA + Hexanoate (n-C6:0) => Acetate + Hexanoyl-CoA (n-C6:0CoA) in the cytosol. Acetyl-CoA:hexanoate-CoA transferase (EC 2.8.3.8), no gene assigned.
- H2O + Lactose => D-Galactose + D-Glucose in the cytosol. B-galactosidase (EC 3.2.1.108, 3.2.1.23), encoded by k141_143_30 or k141_154_20 or k141_23_7.
- H2O + Lactose => D-Galactose + D-Glucose in the periplasm. B-galactosidase (EC 3.2.1.108, 3.2.1.23), encoded by k141_23_7.
- H2O + 2(alpha-D-Mannosyl-6-phosphate)-D-glycerate => (R)-Glycerate + D-Mannose 6-phosphate in the cytosol. 2-O-alpha-mannosyl-6-phosphate-D-glycerate hydrolase (EC 3.2.1.170), encoded by k141_203_7.
- H2O + D-Mannose 6-phosphate => D-Mannose + Phosphate in the cytosol. Mannose 6-phosphate phosphatase, encoded by k141_126_30 or k141_146_78 or k141_75_3.
- ATP + D-Mannose => ADP + H+ + D-Mannose 6-phosphate in the cytosol. Hexokinase (D-mannose:ATP) (EC 2.7.1.1, 2.7.1.7), encoded by k141_166_6.
- D-Mannose 1-phosphate <=> D-Mannose 6-phosphate in the cytosol. Phosphomannomutase (EC 5.4.2.8), encoded by k141_166_60 or k141_172_10 or k141_2_4 or k141_64_30.
- FAD + Isovaleryl-CoA <=> 3-Methylbut-2-enoyl-CoA + FADH2 in the cytosol. 3-Methylbutanoyl-CoA:(acceptor) 2,3-oxidoreductase (EC 1.3.8.4, 1.3.8.7, 1.3.99.10), no gene assigned.
- H2O + Maltoheptaose => D-Glucose + Maltohexaose in the cytosol. Maltodextrin glucosidase (maltoheptaose) (EC 3.2.1.20), encoded by k141_115_46 or k141_149_10.
- H2O + Maltohexaose => D-Glucose + Maltopentaose in the cytosol. Maltodextrin glucosidase (maltohexaose) (EC 3.2.1.20), encoded by k141_115_46 or k141_149_10.
- H2O + Maltopentaose => D-Glucose + Maltotetraose in the cytosol. Maltodextrin glucosidase (maltopentaose) (EC 3.2.1.20, 3.2.1.74), encoded by k141_115_46 or k141_149_10.
- H2O + Maltotetraose => D-Glucose + Maltotriose in the cytosol. Maltodextrin glucosidase (maltotetraose), encoded by k141_115_46 or k141_149_10.
- H2O + Maltotriose => D-Glucose + Maltose in the cytosol. Maltodextrin glucosidase (maltotriose) (EC 3.2.1.20), encoded by k141_115_46 or k141_149_10.
- Trehalose <=> Maltose in the cytosol. Maltose trehalose isomerase (EC 5.4.99.16), encoded by k141_115_11 or k141_131_16 or k141_149_10.
- H+ + (S)-Methylmalonyl-CoA => CO2 + Propanoyl-CoA in the cytosol. Methylmalonyl-CoA decarboxylase (EC 4.1.1.41, 4.1.1.9), no gene assigned.
- NADP+ + Propanoyl-CoA <=> H+ + NADPH + Propenoyl-CoA in the cytosol. Propanoyl-CoA:NADP+ 2-oxidoreductase (EC 1.3.1.-, 1.3.1.84), encoded by k141_123_24.
- Phosphate + Propanoyl-CoA => CoA + Propanoyl phosphate in the cytosol. Phosphate acetyltransferase (EC 2.3.1.222, 2.3.1.8), encoded by k141_123_7.
- ADP + Propanoyl phosphate <=> ATP + Propionate (n-C3:0) in the cytosol. Propionate kinase (EC 2.7.2.15), encoded by k141_205_19.
- 2-Oxobutanoate + CoA => Formate + Propanoyl-CoA in the cytosol. 2-Oxobutanoate formate lyase (EC 2.3.1.54), encoded by k141_56_36 or k141_56_37 or (k141_56_36 and k141_56_37).
- 2-Phosphoglycolate + H2O => Glycolate + Phosphate in the cytosol. Phosphoglycolate phosphatase (EC 3.1.3.18), encoded by k141_31_55 or k141_75_3.
- Glycolate + Ubiquinone-8 => Glyoxylate + Ubiquinol-8 in the cytosol. Glycolate oxidase, encoded by k141_146_56.
- Glycolate + Menaquinone 8 => Glyoxylate + Menaquinol 8 in the cytosol. Glycolate oxidase, encoded by k141_146_56.
- 2-Demethylmenaquinone 8 + Glycolate => 2-Demethylmenaquinol 8 + Glyoxylate in the cytosol. Glycolate oxidase, encoded by k141_146_56.
- H+ + D-Lactaldehyde + NADPH => (R)-Propane-1,2-diol + NADP+ in the cytosol. Propane-1,2-diol:NADP+ 1-oxidoreductase (EC 1.1.1), encoded by k141_56_117 or k141_69_25.
- L-Rhamnose <=> L-Rhamnulose in the cytosol. L-rhamnose isomerase (EC 5.3.1.14), no gene assigned.
- ATP + L-Rhamnulose => ADP + H+ + L-Rhamnulose 1-phosphate in the cytosol. Rhamnulokinase (EC 2.7.1.5), encoded by k141_73_10.
- H2O + Sucrose => D-Fructose + D-Glucose in the cytosol. Sucrose hydrolyzing enzyme (EC 2.4.1.10, 2.4.1.4, 2.4.1.9, 3.2.1.10, 3.2.1.20, 3.2.1.26, 3.2.1.48), encoded by k141_115_11 or k141_125_3 or k141_149_10.
- H2O + Alpha,alpha'-Trehalose 6-phosphate => D-Glucose 6-phosphate + D-Glucose in the cytosol. Trehalose-6-phosphate hydrolase (EC 3.2.1.122, 3.2.1.93), encoded by k141_131_16 or k141_149_10.
- UDPglucose <=> UDPgalactose in the cytosol. UDPglucose 4-epimerase (EC 5.1.3.2), encoded by k141_169_4 or k141_184_11.
- H2O + Uridine => D-Ribose + Uracil in the cytosol. Uridine hydrolase (EC 3.2.2.3), encoded by k141_126_4.
- D-Xylose <=> D-Xylulose in the cytosol. Xylose isomerase (EC 5.3.1.5), no gene assigned.
- ATP + D-Xylulose => ADP + H+ + D-Xylulose 5-phosphate in the cytosol. Xylulokinase (EC 2.7.1.17), encoded by k141_96_18.
- Gamma-glutamyl-gamma-butyraldehyde + H2O + NADP+ <=> Gamma-glutamyl-gamma aminobutyric acid + 2 H+ + NADPH in the cytosol. Gamma-glutamyl-gamma aminobutyric acid dehydrogenase (EC 1.2.1.-), no gene assigned.
- Gamma-glutamyl-gamma aminobutyric acid + H2O => 4-Aminobutanoate + L-Glutamate in the cytosol. Gamma-glutamyl-gamma-aminobutyric acid hydrolase (EC 3.5.1.94), encoded by k141_126_43.
- ATP + L-Glutamate + Putrescine => ADP + Gamma-glutamyl-putrescine + H+ + Phosphate in the cytosol. Gamma glutamyl putrescine synthase (EC 6.3.1.11), encoded by k141_52_8.
- Gamma-glutamyl-putrescine + H2O + O2 => Gamma-glutamyl-gamma-butyraldehyde + Hydrogen peroxide + Ammonium in the cytosol. Gamma glutamyl putrescine oxidase, no gene assigned.

Genes: k141_146_82, k141_31_76, k141_83_8, k141_31_18, k141_33_28, k141_115_46, k141_160_15, k141_166_56, k141_166_57, k141_160_54, k141_126_4, k141_73_94, k141_123_24, k141_31_11, k141_99_62, k141_151_20, k141_97_4, k141_203_18, k141_160_6, k141_54_20, k141_121_2, k141_166_6, k141_80_37, k141_126_64, k141_200_26, k141_160_23, k141_33_26, k141_33_27, k141_31_46, k141_31_47, k141_141_53, k141_141_54, k141_31_45, k141_200_13, k141_205_30, k141_56_117, k141_69_25, k141_62_32, k141_16_22, k141_126_30, k141_130_47, k141_146_78, k141_125_3, k141_143_14, k141_89_5, k141_73_50, k141_130_16, k141_166_34, k141_146_66, k141_2_22, k141_31_22, k141_143_29, k141_75_3, k141_126_43, k141_52_8, k141_56_130, k141_89_13, k141_146_56, k141_31_74, k141_96_18, k141_203_17, k141_203_8, k141_140_13, k141_163_24, k141_126_59, k141_143_30, k141_154_20, k141_23_7, k141_62_31, k141_203_7, k141_149_10, k141_115_11, k141_131_16, k141_56_36, k141_56_37, k141_50_2, k141_31_55, k141_139_7, k141_166_60, k141_2_4, k141_64_30, k141_172_10, k141_205_19, k141_16_16, k141_123_7, k141_126_57, k141_79_38, k141_73_10, k141_203_19, k141_203_20, k141_20_6, k141_89_4, k141_141_50, k141_169_4, k141_184_11, k141_126_58

Subsystem: Alternate Carbon Metabolism